Lysine degradation in an organism or community that the file does not name
Subsystem of Cupriavidus_1 (cgj-tang/MAMBO_MCMC_run), a genome-scale metabolic model of an organism or community that the file does not name. It holds 3 reactions and 26 genes.
The model file names no subsystems; reactions are grouped by the subsystem or pathway that their identifiers have in BiGG, VMH, KEGG or MetaCyc, so a group may be only a fragment of its pathway.

reaction | equation | compartment | EC | gene rule | PMID
Butanoyl-CoA:(acceptor) 2,3-oxidoreductase | NADH + H+ + Crotonyl-CoA → NAD + Butyryl-CoA | cytosol_0 | 1.3.1.44, 1.3.8.1 | ((kb|g.1152.peg.5466) or (kb|g.1152.peg.1043) or (kb|g.1152.peg.4453)) or ((kb|g.1152.peg.4831) or (kb|g.1152.peg.6624) or (kb|g.1152.peg.3086) or (kb|g.1152.peg.4121) or (kb|g.1152.peg.4072) or (kb|g.1152.peg.3692) or (kb|g.1152.peg.1627) or (kb|g.1152.peg.164) or (kb|g.1152.peg.4366) or (kb|g.1152.peg.3979) or (kb|g.1152.peg.4155) or (kb|g.1152.peg.2149) or (kb|g.1152.peg.4257) or (kb|g.1152.peg.4623) or (kb|g.1152.peg.4769) or (kb|g.1152.peg.4529) or (kb|g.1152.peg.2655) or (kb|g.1152.peg.5286) or (kb|g.1152.peg.4295) or (kb|g.1152.peg.4929) or (kb|g.1152.peg.3863) or (kb|g.1152.peg.3921)) | -
L-Lysine carboxy-lyase | L-Lysine + H+ → CO2 + Cadaverine | cytosol_0 | 4.1.1.18 | kb|g.1152.peg.2917 | -
6-Amino-2-oxohexanoate cyclation | 2-Oxo-6-aminocaproate → H2O + H+ + delta1-Piperideine-2-carboxylate | cytosol_0 | - | unknown gene | -